AGORA2 Escherichia coli KTE125, a genome-scale metabolic model of Escherichia coli KTE125: subsystems with one or two reactions

- (Hydroxymethylphenyl)succinyl-CoA + NAD+ <-> Benzoylsuccinyl-CoA + H+ + NADH in the cytosol. (3S)-3-Hydroxyacyl-CoA:NAD+ oxidoreductase, encoded by WIO_RS02800 or WIO_RS10740.
- 4-Methylmuconolactone <-> 3-Methylmuconolactone in the cytosol. 4-Carboxymethyl-4-methylbut-2-en-1,4-olide methylmutase, encoded by WP_001295318.1.
Subsystem: Toluene degradation

- 3-hydroxypropanoyl-CoA(4-) <-> H2O + acryloyl-CoA(4-) in the cytosol. 3-Hydroxypropionyl-CoA hydro-lyase, encoded by (WIO_RS02800 or WIO_RS10740) or (WP_001069467.1 or WIO_RS13485).
Subsystem: Carbon fixation pathways in prokaryotes

- 2-Aminobut-2-enoate + H2O <-> 2-Oxobutanoate + Ammonium in the cytosol. 2-Aminobut-2-enoate aminohydrolase (spontaneous), encoded by WIO_RS13160.
Subsystem: Glycine, serine and threonine metabolism

- Biuret + H2O <-> Allophanate + Ammonium in the cytosol. biuret amidohydrolase, encoded by WP_000114984.1 or WIO_RS06090.
- Biuret + H2O + H+ <-> CO2 + Ammonium + Urea in the cytosol. Biuret amidohydrolase, encoded by WIO_RS06090 or WP_000114984.1.
Subsystem: Atrazine degradation

- Benzamide [extracellular space] <-> Benzamide [periplasm]. Benzamide diffusion extracellular to periplasm, no gene assigned.
Subsystem: Transport, extracellular

- (3S)-Citryl-CoA <-> Acetyl-CoA + H+ + Oxaloacetate in the cytosol. (3S)-citryl-CoA oxaloacetate-lyase (acetyl-CoA-forming), encoded by WP_000478678.1 or WIO_RS18020.
Subsystem: C5-branched dibasic acid metabolism

- 2 Ferrocytochrome C + Hydrogen peroxide + 2 H+ -> 2 Ferricytochrome c + 2 H2O in the cytosol. Cytochrome c peroxidase (EC 1.11.1.5), encoded by WP_000784821.1.
- H2O + Diphosphate -> H+ + 2 phosphate in the cytosol. Inorganic Diphosphatase (EC 3.6.1.1), encoded by (WP_000055075.1 or WIO_RS00875) or WP_000917124.1.
Subsystem: Oxidative phosphorylation

- H2O + Isochorismate -> 2,3-Dihydro-2,3-dihydroxybenzoate + Pyruvate in the cytosol. isochorismatase (EC 3.3.2.1), encoded by WIO_RS21505 or WP_000997097.1.
- 2,3-Dihydro-2,3-dihydroxybenzoate + NAD+ <-> 2,3-Dihydroxybenzoate + H+ + NADH in the cytosol. 2,3-dihydro-2,3-dihydroxybenzoate dehydrogenase (EC 1.3.1.28), encoded by WIO_RS21500.
Subsystem: Biosynthesis of siderophore group nonribosomal peptides

- CDP-4-dehydro-3-6-dideoxy-D-glucose + H2O + NAD+ <-> CDP-4-dehydro-6-deoxy-D-glucose + H+ + NADH in the cytosol. CDP-4-dehydro-3,6-dideoxy-D-glucose:NAD+ 3-oxydoreductase, encoded by WP_000643330.1.
- CDP-4-dehydro-3-6-dideoxy-D-glucose + H2O + NADP+ <-> CDP-4-dehydro-6-deoxy-D-glucose + H+ + NADPH in the cytosol. CDP-4-dehydro-3,6-dideoxy-D-glucose:NADP+ 3-oxydoreductase, encoded by WP_000643330.1.
Subsystem: Polyketide sugar unit biosynthesis

- 2,3-Dimethylmalate <-> Propionate + Pyruvate in the cytosol. 2,3-Dimethylmalate pyruvate-lyase, encoded by WP_000639989.1.
- Methylitaconate <-> 2,3-Dimethylmaleate in the cytosol. Methylitaconate delta2-delta3-isomerase, encoded by WP_000715213.1.
Subsystem: Nicotine degradation

- FAD + H2O + trimethylamine -> FADH2 + H+ + Trimethylamine N-oxide in the cytosol. NADH:trimethylamine-N-oxide oxidoreductase, irreversible, encoded by WIO_RS18470 or WIO_RS13375.
- 2 H+ + NADH + Trimethylamine N-oxide -> H2O + NAD+ + trimethylamine in the cytosol. NADH:trimethylamine-N-oxide oxidorductase, irreversible, encoded by WIO_RS13375 or WIO_RS18470.
Subsystem: Primary amine metabolism

- 2-Oxoglutarate + Gibberellin A9 + O2 <-> CO2 + Gibberellin A4 + Succinate in the cytosol. (Gibberellin-9),2-oxoglutarate:oxygen oxidoreductase (3beta-hydroxylating), encoded by WP_000004074.1.
- 2-Oxoglutarate + Gibberellin 20 + O2 -> CO2 + Gibberellin 1 + Succinate in the cytosol. (Gibberellin-20),2-oxoglutarate:oxygen oxidoreductase (3beta-hydroxylating), encoded by WP_000004074.1.
Subsystem: Diterpenoid biosynthesis

- H2O + Lactulose -> D-Fructose + D-Galactose in the cytosol. B-galactosidase (Lactulose), encoded by 1169382.3.415_12.peg.
Subsystem: Heparan sulfate degradation

- L-Glutamyl-tRNA(Glu) + H+ + NADPH -> L-Glutamate 1-semialdehyde + NADP+ + tRNA (Glu) in the cytosol. glutamyl-tRNA reductase (EC 1.2.1.70), encoded by WIO_RS17440 or WP_001558992.1.
- ATP + L-glutamate + tRNA (Glu) -> AMP + L-Glutamyl-tRNA(Glu) + Diphosphate in the cytosol. Glutamyl-tRNA synthetase (EC 6.1.1.17), encoded by WIO_RS10505.
Subsystem: tRNA Charging

- gibberellin A1(1-) + H2O -> GA2 + D-Galactose in the cytosol. Beta-Galactosidase (EC 3.2.1.23), encoded by WIO_RS23585.
Subsystem: Glycosphingolipid metabolism

- 5(S)-HPETE(1-) + 2 Reduced glutathione -> 5(S)-HETE + Oxidized glutathione + H2O in the cytosol. Glutathione Peroxidase (EC 1.11.1.9), encoded by WP_001154182.1 or WIO_RS14180.
Subsystem: Arachidonic acid metabolism

- 3a,7a-Dihydroxy-5b-24-oxocholestanoyl-CoA + CoA -> chenodeoxycholoyl coenzyme a + Propanoyl-CoA in the cytosol. Propanoyl Coenzyme A C-Acyltransferase cytosolic, encoded by WP_001376741.1 or WIO_RS23595.
- NAD+ + 5beta-cholestane-3alpha,7alpha,26-triol <-> H+ + NADH + 3alpha,7alpha-dihydroxy-5beta-cholestan-26-al in the cytosol. Alcohol Dehydrogenase Bile Acid Biosynthesis, encoded by WIO_RS04515 or WP_001058802.1 or WIO_RS17300 or WIO_RS15750 or WP_000855625.1 or WIO_RS04095 or WIO_RS00670.
Subsystem: Bile acid synthesis

- Protein serine <-> [Protein]-D-serine in the cytosol. [Protein]-L-serine epimerase, encoded by WP_001586526.1 or WIO_RS02220.
- ATP + Protein histidine -> ADP + H+ + Protein N-pros-phosphohistidine in the cytosol. ATP:protein-L-histidine N(pi)-phosphotransferase, encoded by WP_000095707.1 or WIO_RS10960 or WIO_RS06865.
Subsystem: Histone phosphorylation

- cis-2-Methyl-5-isopropylhexa-2,5-dienal + H2O + NAD+ <-> cis-2-Methyl-5-isopropylhexa-2,5-dienoic acid + 2 H+ + NADH in the cytosol. cis-2-Methyl-5-isopropylhexa-2,5-dienal dehydrogenase, encoded by WP_000799961.1 or WIO_RS05400 or WP_001289182.1.
- H2O + NAD+ + trans-2-Methyl-5-isopropylhexa-2,5-dienal <-> 2 H+ + NADH + trans-2-Methyl-5-isopropylhexa-2,5-dienoic acid in the cytosol. trans-2-Methyl-5-isopropylhexa-2,5-dienal dehydrogenase, encoded by WP_001289182.1 or WIO_RS05400 or WP_000799961.1.
Subsystem: Limonene and pinene degradation

- 2-Methylnaphthalene + Fumarate -> Naphthyl-2-methyl-succinic acid in the cytosol. Spore photoproduct lyase (EC 4.1.99.-), encoded by WP_001076997.1.
- Naphthyl-2-methyl-succinic acid + Succinyl-CoA <-> Naphthyl-2-methyl-succinyl-CoA + Succinate in the cytosol. Acetyl-CoA:acetoacetyl-CoA transferase, alpha subunit (EC 2.8.3.8) (EC 2.8.3.-), encoded by (WIO_RS14265 or WIO_RS11320) and (WIO_RS14265 or WIO_RS11325).
Subsystem: Naphthalene degradation

- Ornithine <-> D-ornithinium(1+) in the cytosol. Ornithine racemase, encoded by WIO_RS10740 or WIO_RS02800.
Subsystem: D-Arginine and D-ornithine metabolism

- (Z)-Phenylacetaldehyde oxime <-> Benzyl cyanide + H2O in the cytosol. (Z)-phenylacetaldehyde-oxime hydro-lyase, encoded by WIO_RS17570 or WP_000197840.1 or WIO_RS01770.
Subsystem: Cyanoamino acid metabolism

- H2O + pantetheine -> cysteaminium + (R)-Pantothenate in the cytosol. (R)-Pantetheine Amidohydrolase (EC 3.5.1.92), encoded by WIO_RS14020 or WP_001587126.1.
- N-[(R)-pantothenoyl]-L-cysteinate + ATP <-> N-((R)-4-Phosphopantothenoyl)-L-cysteine + ADP + H+ in the cytosol. ATP:Pantothenate 4-Phosphotransferase (EC 2.7.1.33), encoded by WIO_RS02200.
Subsystem: CoA catabolism

- ATP + Lipoate <-> lipoyl-AMP(1-) + Diphosphate in the cytosol. RE1944 (EC 2.3.1.65), encoded by WIO_RS20080 or WIO_RS20075.
Subsystem: Lipoate metabolism

- 1,2-Dehydroreticulinium + NADPH <-> NADP+ + (R)-Reticuline in the cytosol. (R)-reticuline:NADP+ oxidoreductase, encoded by WIO_RS04950.
- S-Adenosyl-L-methionine + Phospholipid olefinic fatty acid <-> S-Adenosyl-L-homocysteine + H+ + Phospholipid methylene fatty acid in the cytosol. S-Adenosyl-L-methionine:unsaturated-phospholipid methyltransferase, encoded by WIO_RS02855.
Subsystem: Isoquinoline alkaloid biosynthesis

- H2O + Sedoheptulose 1,7-bisphosphate -> phosphate + Sedoheptulose 7-phosphate in the cytosol. Sedoheptulose 1,7-bisphosphate 1-phosphohydrolase, encoded by WIO_RS12330.
Subsystem: Carbon fixation in photosynthetic organisms

- H2O + Se-Adenosylselenohomocysteine -> Adenosine + Selenohomocysteine in the cytosol. Se-Adenosylselenohomocysteine Hydrolase (EC 3.3.1.1), encoded by WP_000997097.1.
- ATP + H2O + Selenide -> AMP + phosphate + Selenophosphate in the cytosol. Selenophosphate Synthase (EC 2.7.9.3), encoded by WIO_RS13915 or WP_000371928.1.
Subsystem: Selenoamino acid metabolism